Transport in an organism or community that the file does not name
Subsystem of bin1_SPAdes_re-assembly_contigs.fa_assembly.RAST.mdl (vicru93/Community-scale-metabolic-modelling-in-AD), a genome-scale metabolic model of an organism or community that the file does not name. It holds 20 reactions and 20 genes.
The model file names no subsystems; reactions are grouped by the subsystem or pathway that their identifiers have in BiGG, VMH, KEGG or MetaCyc, so a group may be only a fragment of its pathway.

- H2O [cytosol] + ATP [cytosol] + Pb [cytosol] => ADP [cytosol] + Phosphate [cytosol] + H+ [cytosol] + Pb [extracellular space]. Lead (Pb+2) ABC transporter, encoded by bin1_SPAdes_re-assembly_contigs.fa_assembly.RAST.CDS.1551 and bin1_SPAdes_re-assembly_contigs.fa_assembly.RAST.CDS.1970 and bin1_SPAdes_re-assembly_contigs.fa_assembly.RAST.CDS.234 and bin1_SPAdes_re-assembly_contigs.fa_assembly.RAST.CDS.348 and bin1_SPAdes_re-assembly_contigs.fa_assembly.RAST.CDS.235 and bin1_SPAdes_re-assembly_contigs.fa_assembly.RAST.CDS.1829.
- H2O [cytosol] + ATP [cytosol] + Cd2+ [cytosol] => ADP [cytosol] + Phosphate [cytosol] + H+ [cytosol] + Cd2+ [extracellular space]. Cadmium-translocating P-type ATPase (EC 3.6.3.3, 3.6.3.46), encoded by bin1_SPAdes_re-assembly_contigs.fa_assembly.RAST.CDS.1551 and bin1_SPAdes_re-assembly_contigs.fa_assembly.RAST.CDS.1970 and bin1_SPAdes_re-assembly_contigs.fa_assembly.RAST.CDS.234 and bin1_SPAdes_re-assembly_contigs.fa_assembly.RAST.CDS.348 and bin1_SPAdes_re-assembly_contigs.fa_assembly.RAST.CDS.235 and bin1_SPAdes_re-assembly_contigs.fa_assembly.RAST.CDS.1829.
- H2O [cytosol] + ATP [cytosol] + Cu2+ [extracellular space] => ADP [cytosol] + Phosphate [cytosol] + Cu2+ [cytosol] + H+ [cytosol]. Copper transport via ABC system, encoded by bin1_SPAdes_re-assembly_contigs.fa_assembly.RAST.CDS.1551 and bin1_SPAdes_re-assembly_contigs.fa_assembly.RAST.CDS.1970 and bin1_SPAdes_re-assembly_contigs.fa_assembly.RAST.CDS.234 and bin1_SPAdes_re-assembly_contigs.fa_assembly.RAST.CDS.348 and bin1_SPAdes_re-assembly_contigs.fa_assembly.RAST.CDS.235 and bin1_SPAdes_re-assembly_contigs.fa_assembly.RAST.CDS.1829.
- H2O [cytosol] + ATP [cytosol] + Phosphate [extracellular space] => ADP [cytosol] + 2 Phosphate [cytosol] + H+ [cytosol]. phosphate-transporting ATPase (EC 7.3.2.1, 3.6.3.27), encoded by bin1_SPAdes_re-assembly_contigs.fa_assembly.RAST.CDS.1479 and bin1_SPAdes_re-assembly_contigs.fa_assembly.RAST.CDS.1923 and bin1_SPAdes_re-assembly_contigs.fa_assembly.RAST.CDS.1478 and bin1_SPAdes_re-assembly_contigs.fa_assembly.RAST.CDS.1923_mRNA and bin1_SPAdes_re-assembly_contigs.fa_assembly.RAST.CDS.1478_mRNA and bin1_SPAdes_re-assembly_contigs.fa_assembly.RAST.CDS.1922 and bin1_SPAdes_re-assembly_contigs.fa_assembly.RAST.CDS.1922_mRNA and bin1_SPAdes_re-assembly_contigs.fa_assembly.RAST.CDS.1047_mRNA and bin1_SPAdes_re-assembly_contigs.fa_assembly.RAST.CDS.1479_mRNA and bin1_SPAdes_re-assembly_contigs.fa_assembly.RAST.CDS.1047.
- H2O [cytosol] + ATP [cytosol] + BIOT [extracellular space] => ADP [cytosol] + Phosphate [cytosol] + H+ [cytosol] + BIOT [cytosol]. Biotin ABC transporter, encoded by bin1_SPAdes_re-assembly_contigs.fa_assembly.RAST.CDS.691_mRNA and bin1_SPAdes_re-assembly_contigs.fa_assembly.RAST.CDS.691.
- H+ [extracellular space] + Tetrathionate [extracellular space] <=> H+ [cytosol] + Tetrathionate [cytosol]. Tetrathionate transport in via proton symport, no gene assigned.
- Methane [extracellular space] <=> Methane [cytosol]. Methane Transport, no gene assigned.
- Formate [extracellular space] + H+ [extracellular space] <=> Formate [cytosol] + H+ [cytosol]. formate transport in via proton symport, no gene assigned.
- Formate [cytosol] + 3 H+ [cytosol] + 2 Cytochrome c3+ [cytosol] => CO2 [cytosol] + H+ [extracellular space] + 2 Cytochrome c2+ [cytosol]. sul00010_c, encoded by bin1_SPAdes_re-assembly_contigs.fa_assembly.RAST.CDS.1579 and bin1_SPAdes_re-assembly_contigs.fa_assembly.RAST.CDS.1579_mRNA.
- H+ [extracellular space] + D-Lactate [extracellular space] <=> H+ [cytosol] + D-Lactate [cytosol]. D-lactate transport via proton symport (periplasm), no gene assigned.
- AMP [extracellular space] + H+ [extracellular space] => AMP [cytosol] + H+ [cytosol]. AMP transport in/out via proton symport, no gene assigned.
- GSH [extracellular space] + H+ [extracellular space] => GSH [cytosol] + H+ [cytosol]. Glutathione transport via proton symport, no gene assigned.
- H+ [extracellular space] + D-fructose-6-phosphate [extracellular space] => H+ [cytosol] + D-fructose-6-phosphate [cytosol]. D-Fructose 6-phosphate transport via proton symport, no gene assigned.
- H+ [extracellular space] + Chorismate [extracellular space] => H+ [cytosol] + Chorismate [cytosol]. chorismate transport in/out via proton symport, no gene assigned.
- L-Tryptophan [extracellular space] + H+ [extracellular space] => L-Tryptophan [cytosol] + H+ [cytosol]. L-tryptophan transport in via proton symport (EC 2.A.3.1.-), no gene assigned.
- H+ [extracellular space] + L-Homoserine [extracellular space] => H+ [cytosol] + L-Homoserine [cytosol]. L-Homoserine transport in via proton symport, no gene assigned.
- H2O [cytosol] + ATP [cytosol] + D-Ribose [extracellular space] => ADP [cytosol] + Phosphate [cytosol] + H+ [cytosol] + D-Ribose [cytosol]. monosaccharide-transporting ATPase (EC 3.6.3.17), no gene assigned.
- H+ [extracellular space] + Folate [extracellular space] => H+ [cytosol] + Folate [cytosol]. folate transport via proton simport, no gene assigned.
- H2O [cytosol] + ATP [cytosol] + L-Glutamine [extracellular space] => ADP [cytosol] + Phosphate [cytosol] + L-Glutamine [cytosol] + H+ [cytosol]. ATP phosphohydrolase (polar-amino-acid-importing) (EC 7.4.2.1, 3.6.3.21), no gene assigned.
- H+ [extracellular space] + GMP [extracellular space] => H+ [cytosol] + GMP [cytosol]. GMP transport via proton symport, no gene assigned.

Genes: bin1_SPAdes_re-assembly_contigs.fa_assembly.RAST.CDS.1551, bin1_SPAdes_re-assembly_contigs.fa_assembly.RAST.CDS.1970, bin1_SPAdes_re-assembly_contigs.fa_assembly.RAST.CDS.234, bin1_SPAdes_re-assembly_contigs.fa_assembly.RAST.CDS.348, bin1_SPAdes_re-assembly_contigs.fa_assembly.RAST.CDS.235, bin1_SPAdes_re-assembly_contigs.fa_assembly.RAST.CDS.1829, bin1_SPAdes_re-assembly_contigs.fa_assembly.RAST.CDS.1479, bin1_SPAdes_re-assembly_contigs.fa_assembly.RAST.CDS.1923, bin1_SPAdes_re-assembly_contigs.fa_assembly.RAST.CDS.1478, bin1_SPAdes_re-assembly_contigs.fa_assembly.RAST.CDS.1923_mRNA, bin1_SPAdes_re-assembly_contigs.fa_assembly.RAST.CDS.1478_mRNA, bin1_SPAdes_re-assembly_contigs.fa_assembly.RAST.CDS.1922, bin1_SPAdes_re-assembly_contigs.fa_assembly.RAST.CDS.1922_mRNA, bin1_SPAdes_re-assembly_contigs.fa_assembly.RAST.CDS.1047_mRNA, bin1_SPAdes_re-assembly_contigs.fa_assembly.RAST.CDS.1479_mRNA, bin1_SPAdes_re-assembly_contigs.fa_assembly.RAST.CDS.1047, bin1_SPAdes_re-assembly_contigs.fa_assembly.RAST.CDS.691_mRNA, bin1_SPAdes_re-assembly_contigs.fa_assembly.RAST.CDS.691, bin1_SPAdes_re-assembly_contigs.fa_assembly.RAST.CDS.1579, bin1_SPAdes_re-assembly_contigs.fa_assembly.RAST.CDS.1579_mRNA